One subsystem of AGORA2 Staphylococcus aureus subsp aureus ATCC 51811, a genome-scale metabolic model of Staphylococcus aureus subsp aureus ATCC 51811, version 2.01: 9 reactions and 9 genes.

- Adenylyl-[ThiS protein] + S-sulfanylcysteine-[IscS protein] + NADPH <=> AMP + HS-[IscS protein] + NADP+ + Thiocarboxy-[ThiS protein] in the cytosol. tRNA uracil 4-sulfurtransferase, encoded by 762962.3.274_21.peg.
- ATP + L-cysteine + 1-deoxy-D-xylulose 5-phosphate + L-tyrosine => 4-Hydroxy-benzyl alcohol + 4-Methyl-5-(2-phosphoethyl)-thiazole + L-alanine + AMP + CO2 + H2O + H+ + Diphosphate in the cytosol. thiazole phosphate synthesis, encoded by unknown genes and HMPREF0782_RS05260.
- 2-Methyl-4-amino-5-hydroxymethylpyrimidine diphosphate + 4-Methyl-5-(2-phosphoethyl)-thiazole + H+ => Diphosphate + Thiamin monophosphate in the cytosol. thiamine-phosphate diphosphorylase (EC 2.5.1.3), encoded by HMPREF0782_RS15575.
- 2-Methyl-4-amino-5-hydroxymethylpyrimidine diphosphate + 4-Methyl-5-[2-(phosphonooxy)ethyl]-1,3-thiazole-2-carboxylate + 2 H+ <=> CO2 + Diphosphate + Thiamin monophosphate in the cytosol. Thiamine-phosphate diphosphorylase, encoded by 762962.3.2417_5.peg.
- ATP + Thiamin => AMP + H+ + Thiamine diphosphate in the cytosol. Thiamin Pyrophosphokinase (Ec 2.7.6.2), encoded by HMPREF0782_RS07485.
- H2O + Thiamin => 4-Amino-5-hydroxymethyl-2-methylpyrimidine + 4-Methyl-5-(2-hydroxyethyl)-thiazole + H+ in the cytosol. thiaminase (EC 3.5.99.2), encoded by HMPREF0782_RS15560.
- 4-Amino-5-hydroxymethyl-2-methylpyrimidine + ATP => 4-Amino-2-methyl-5-phosphomethylpyrimidine + ADP + H+ in the cytosol. hydroxymethylpyrimidine kinase (ATP) (EC 2.7.1.49), encoded by HMPREF0782_RS15565.
- 4-Amino-2-methyl-5-phosphomethylpyrimidine + ATP => 2-Methyl-4-amino-5-hydroxymethylpyrimidine diphosphate + ADP in the cytosol. phosphomethylpyrimidine kinase (EC 2.7.4.7), encoded by 762962.3.2415_18.peg.
- 4-Methyl-5-(2-hydroxyethyl)-thiazole + ATP => 4-Methyl-5-(2-phosphoethyl)-thiazole + ADP + H+ in the cytosol. hydroxyethylthiazole kinase (EC 2.7.1.50), encoded by HMPREF0782_RS15570.

Subsystem: Thiamine metabolism